KBase model GCF_000013885.1: Alternate Carbon Metabolism
Organism: Nitrobacter hamburgensis X14
4 reactions and 4 genes.
The model file names no subsystems; reactions are grouped by the subsystem or pathway that their identifiers have in BiGG, VMH, KEGG or MetaCyc, so a group may be only a fragment of its pathway.

- Glycolate + Ubiquinone-8 ⇌ Glyoxalate + Ubiquinol-8 in the cytosol. Glycolate oxidase, encoded by NHAM_RS16410 and NHAM_RS16420 and NHAM_RS16415.
- Glycolate + Menaquinone 8 → Glyoxalate + Menaquinol 8 in the cytosol. Glycolate oxidase, encoded by NHAM_RS16410 and NHAM_RS16420 and NHAM_RS16415.
- Glycolate + 2-Demethylmenaquinone 8 → Glyoxalate + 2-Demethylmenaquinol 8 in the cytosol. Glycolate oxidase, encoded by NHAM_RS16410 and NHAM_RS16420 and NHAM_RS16415.
- Maltose + Maltohexaose ⇌ D-Glucose + Maltoheptaose in the cytosol. Amylomaltase (maltohexaose) (EC 2.4.1.25), encoded by NHAM_RS07495.

Genes: NHAM_RS16410, NHAM_RS16420, NHAM_RS16415, NHAM_RS07495